Reactions with no subsystem in Lactobacillus sp. HMSC08B12 (part 1 of 2)
Subsystem of Lactobacillus sp. HMSC08B12 (Tjmoutinho/Lactobacillus), a genome-scale metabolic model of Lactobacillus sp. HMSC08B12. It holds 269 reactions and 185 genes.

reaction | equation | compartment | EC | gene rule | PMID
N-Acyl-L-aspartate amidohydrolase | H2O + N-Acyl-L-aspartate <=> L-Aspartate + Carboxylic acid | cytosol | 3.5.1.15 | 1581136_._3_._peg_._153 | -
aminopeptidase | H2O + gly-asp-L <=> Glycine + L-Aspartate | cytosol | 3.4.13.18 | 1581136_._3_._peg_._1122 or 1581136_._3_._peg_._1669 | -
Gly-Phe aminopeptidase | H2O + Gly-Phe <=> Glycine + L-Phenylalanine | cytosol | 3.4.11.2 | 1581136_._3_._peg_._1122 or 1581136_._3_._peg_._1669 | -
aminopeptidase | H2O + L-alanylglycine <=> Glycine + L-Alanine | cytosol | 3.4.13.18 | 1581136_._3_._peg_._1122 or 1581136_._3_._peg_._1669 | -
Gly-Try aminopeptidase | H2O + Gly-Tyr <=> Glycine + L-Tyrosine | cytosol | 3.4.11.2 | 1581136_._3_._peg_._1122 or 1581136_._3_._peg_._1669 | -
aminopeptidase | H2O + Gly-Gln <=> Glycine + L-Glutamine | cytosol | 3.4.13.18 | 1581136_._3_._peg_._1122 or 1581136_._3_._peg_._1669 | -
Gly-Cys aminopeptidase | H2O + Gly-Cys <=> Glycine + L-Cysteine | cytosol | 3.4.11.2 | 1581136_._3_._peg_._1122 or 1581136_._3_._peg_._1669 | -
methionyl aminopeptidase | H2O + gly-glu-L <=> L-Glutamate + Glycine | cytosol | - | 1581136_._3_._peg_._1122 or 1581136_._3_._peg_._1669 | -
10-Formyltetrahydrofolate:L-glutamate ligase (ADP-forming) | ATP + L-Glutamate + 10-Formyltetrahydrofolate => ADP + Phosphate + H+ + 10-Formyl-THF-L-glutamate | cytosol | 6.3.2.12, 6.3.2.17 | 1581136_._3_._peg_._750 and 1581136_._3_._peg_._750 | -
methionyl aminopeptidase | H2O + ala-L-glu-L <=> L-Glutamate + L-Alanine | cytosol | - | 1581136_._3_._peg_._1122 or 1581136_._3_._peg_._1669 | -
ATP:L-glutamate 1-phosphotransferase | ATP + L-Glutamate + H+ <=> ADP + L-Glutamyl 1-phosphate | cytosol | 2.7.2.13 | 1581136_._3_._peg_._667 | -
GramPositiveBiomass auto biomass | 41.2914 ATP + 0.00793966 NAD + 0.00793966 NADP + 0.00793966 CoA + 0.00793966 FAD + 0.00793966 Pyridoxal phosphate + 0.00793966 S-Adenosyl-L-methionine + 0.261005 L-Glutamate + 0.00793966 Heme + 0.00793966 Mn2+ + 0.409331 Glycine + 0.00793966 Zn2+ + 0.267561 L-Alanine + 0.0424026 GTP + 0.323695 L-Lysine + 0.148326 L-Aspartate + 0.00793966 GSH + 0.00793966 Sulfate + 0.193398 L-Arginine + 0.0261242 CTP + 0.261005 L-Glutamine + 0.216753 L-Serine + 0.00793966 TPP + 0.00793966 Cu2+ + 0.113498 L-Methionine + 0.0282247 UTP + 0.00793966 Ca2+ + 0.0544956 L-Tryptophan + 0.176189 L-Phenylalanine + 41.257 H+ + 0.11104 L-Tyrosine + 0.056954 L-Cysteine + 0.00793966 Tetrahydrofolate + 0.00793966 Cl- + 0.34746 L-Leucine + 0.0134716 dATP + 0.00793966 Putrescine + 0.0819482 L-Histidine + 0.161028 L-Proline + 0.148326 L-Asparagine + 0.00793966 Co2+ + 0.307716 L-Valine + 0.186842 L-Threonine + 0.00793966 Calomide + 0.00793966 10-Formyltetrahydrofolate + 0.00793966 K+ + 0.00793966 Riboflavin + 0.0134018 dGTP + 0.00793966 Mg + 0.00793966 Spermidine + 0.270429 L-Isoleucine + 0.00793966 5-Methyltetrahydrofolate + 0.0134018 dCTP + 0.0134716 TTP + 0.00793966 Siroheme + 0.00180606 Bactoprenyl diphosphate + 0.00793966 Fe2+ + 0.00793966 fe3 + 0.00180606 tcam + 0.00793966 ACP + 0.00793966 2-Demethylmenaquinone 8 + 0.00793966 Menaquinone 8 + 0.00858713 phosphatidylethanolamine dioctadecanoyl + 0.00858713 Phosphatidylglycerol dioctadecanoyl + 0.00793966 Ubiquinone-8 + 0.00180606 Peptidoglycan polymer (n subunits) + 0.00180606 glycerol teichoic acid (n=45), linked, unsubstituted + 0.00180606 glycerol teichoic acid (n=45), linked, D-ala substituted + 0.00180606 glycerol teichoic acid (n=45), linked, glucose substituted + 0.00858713 Diisoheptadecanoylphosphatidylethanolamine + 0.00858713 Dianteisoheptadecanoylphosphatidylethanolamine + 0.00858713 Diisoheptadecanoylphosphatidylglycerol + 0.00858713 Dianteisoheptadecanoylphosphatidylglycerol + 0.00180606 Stearoyllipoteichoic acid (n=24), linked, unsubstituted + 0.00180606 Isoheptadecanoyllipoteichoic acid (n=24), linked, unsubstituted + 0.00180606 Anteisoheptadecanoyllipoteichoic acid (n=24), linked, unsubstituted + 0.00180606 Stearoyllipoteichoic acid (n=24), linked, glucose substituted + 0.00180606 Isoheptadecanoyllipoteichoic acid (n=24), linked, glucose substituted + 0.00180606 Anteisoheptadecanoyllipoteichoic acid (n=24), linked, glucose substituted + 0.00180606 Stearoyllipoteichoic acid (n=24), linked, N-acetyl-D-glucosamine + 0.00180606 Isoheptadecanoyllipoteichoic acid (n=24), linked, N-acetyl-D-glucosamine + 0.00180606 Anteisoheptadecanoyllipoteichoic acid (n=24), linked, N-acetyl-D-glucosamine + 0.00180606 Stearoyllipoteichoic acid (n=24), linked, D-alanine substituted + 0.00180606 Isoheptadecanoyllipoteichoic acid (n=24), linked, D-alanine substituted + 0.00180606 Anteisoheptadecanoyllipoteichoic acid (n=24), linked, D-alanine substituted + 0.00858713 Stearoylcardiolipin (B. subtilis) + 0.00858713 Isoheptadecanoylcardiolipin (B. subtilis) + 0.00858713 Anteisoheptadecanoylcardiolipin (B. subtilis) + Protein biosynthesis + DNA replication + RNA transcription => 45.354 H2O + 41.257 ADP + 41.2491 Phosphate + 0.184893 PPi + 0.00793966 Dimethylbenzimidazole + 0.00793966 Cobinamide + Biomass + 0.00793966 apo-ACP + 0.00722423 Peptidoglycan polymer (n-1 subunits) | cytosol | - | - | -
Peptidoglycan subunit synthesis | Undecaprenyl-diphospho-N-acetylmuramoyl--N-acetylglucosamine-L-ala-D-glu-meso-2-6-diaminopimeloyl-D-ala-D-ala + Peptidoglycan polymer (n-1 subunits) <=> Bactoprenyl diphosphate + Peptidoglycan polymer (n subunits) | cytosol | - | 1581136_._3_._peg_._502 or 1581136_._3_._peg_._656 | -
Teichoic acid (D-alanine substituted) export | Prenol-45n teichoic acid-alanine substituted + Peptidoglycan polymer (n-1 subunits) => H+ + Undecaprenylphosphate + glycerol teichoic acid (n=45), linked, D-ala substituted | cytosol | 3.6.3.40 | - | -
Teichoic acid (glucose substituted) export | Prenol-45n teichoic acid-glucose substituted + Peptidoglycan polymer (n-1 subunits) => H+ + Undecaprenylphosphate + glycerol teichoic acid (n=45), linked, glucose substituted | cytosol | 3.6.3.40 | - | -
Teichoic acid (unsubstituted) export | Prenol-45n teichoic acid + Peptidoglycan polymer (n-1 subunits) => H+ + Undecaprenylphosphate + glycerol teichoic acid (n=45), linked, unsubstituted | cytosol | 3.6.3.40 | - | -
methionyl aminopeptidase | H2O + ala-L-Thr-L <=> L-Alanine + L-Threonine | cytosol | - | 1581136_._3_._peg_._1122 or 1581136_._3_._peg_._1669 | -
aminopeptidase | H2O + Ala-Gln <=> L-Alanine + L-Glutamine | cytosol | 3.4.13.18 | 1581136_._3_._peg_._1122 or 1581136_._3_._peg_._1669 | -
aminopeptidase | H2O + ala-L-asp-L <=> L-Alanine + L-Aspartate | cytosol | 3.4.13.18 | 1581136_._3_._peg_._1122 or 1581136_._3_._peg_._1669 | -
aminopeptidase | H2O + Ala-His <=> L-Alanine + L-Histidine | cytosol | 3.4.13.18 | 1581136_._3_._peg_._1122 or 1581136_._3_._peg_._1669 | -
methionyl aminopeptidase | H2O + H+ + met-L-ala-L <=> L-Alanine + L-Methionine | cytosol | - | 1581136_._3_._peg_._1122 or 1581136_._3_._peg_._1669 | -
aminopeptidase | H2O + Gly-Met <=> Glycine + L-Methionine | cytosol | 3.4.13.18 | 1581136_._3_._peg_._1122 or 1581136_._3_._peg_._1669 | -
Gly-Leu aminopeptidase | H2O + Gly-Leu <=> Glycine + L-Leucine | cytosol | 3.4.11.2 | 1581136_._3_._peg_._1122 or 1581136_._3_._peg_._1669 | -
Glycodeoxycholate amidohydrolase | H2O + Glycodeoxycholate <=> Glycine + Deoxycholate | cytosol | 3.5.1.24 | 1581136_._3_._peg_._902 or 1581136_._3_._peg_._997 | -
methionyl aminopeptidase | H2O + gly-asn-L <=> Glycine + L-Asparagine | cytosol | - | 1581136_._3_._peg_._1122 or 1581136_._3_._peg_._1669 | -
Taurodeoxycholate amidohydrolase | H2O + Taurodeoxycholate <=> Taurine + Deoxycholate | cytosol | 3.5.1.24 | 1581136_._3_._peg_._902 or 1581136_._3_._peg_._997 | -
thiazole phosphate synthesis | ATP + L-Tyrosine + L-Cysteine + 1-deoxy-D-xylulose5-phosphate => H2O + CO2 + PPi + AMP + L-Alanine + 2 H+ + 4-Methyl-5--2-phosphoethyl-thiazole + 4-Hydroxy-benzylalcohol | cytosol | - | 1581136_._3_._peg_._776 | -
O-Succinyl-L-homoserine succinate-lyase (adding cysteine) | Succinate + H+ + Cystathionine <=> L-Cysteine + O-Succinyl-L-homoserine | cytosol | 2.5.1.48 | 1581136_._3_._peg_._1665 | -
O-Acylcarnitine acylhydrolase | H2O + O-Acylcarnitine <=> Carboxylic acid + H+ + Carnitine | cytosol | 3.1.1.28 | 1581136_._3_._peg_._538 | -
isohexadecanoyl-lipoteichoic acid synthesis (n=24), linked, unsubstituted | 24 CDPglycerol + Diglucosyl-1,2 diisohexadecanoylglycerol <=> 24 CMP + 24 H+ + Isohexadecanoyllipoteichoic acid (n=24), linked, unsubstituted | cytosol | 2.7.8.12 | 1581136_._3_._peg_._1569 | -
isohexadecanoyl-lipoteichoic acid synthesis (n=24), unlinked, D-alanine substituted | 24 ATP + 24 D-Alanine + Isohexadecanoyllipoteichoic acid (n=24), linked, unsubstituted => 24 PPi + 24 AMP + 48 H+ + Isohexadecanoyllipoteichoic acid (n=24), linked, D-alanine substituted | cytosol | - | 1581136_._3_._peg_._960 | -
isohexadecanoyl-lipoteichoic acid synthesis (n=24), linked, glucose substituted | 24 UDP-glucose + Isohexadecanoyllipoteichoic acid (n=24), linked, unsubstituted <=> 24 UDP + Isohexadecanoyllipoteichoic acid (n=24), linked, glucose substituted | cytosol | 2.4.1.52 | 1581136_._3_._peg_._1566 | -
(S,S)-Butane-2,3-diol:NAD+ oxidoreductase | NAD + (S,S)-2,3-Butanediol <=> NADH + H+ + (S)-Acetoin | cytosol | - | 1581136_._3_._peg_._1410 | -
[Acyl-carrier-protein] acetyltransferase | CoA + Myristoyl-ACP <=> Myristoyl-CoA + ACP | cytosol | - | 1581136_._3_._peg_._353 | -
stearyl-ACP:[acyl-carrier-protein] transferase | CoA + H+ + Octodecanoyl-ACP <=> strcoa + ACP | cytosol | 2.3.1.3 | 1581136_._3_._peg_._353 | -
13-methyl-tetra-decanoyl-ACP:[acyl-carrier-protein] transferase | CoA + 2 H+ + 13-methyl-tetra-decanoyl-ACP <=> fa3coa + ACP | cytosol | 2.3.1.0 | 1581136_._3_._peg_._353 | -
2-methylbutanoyl-CoA:[acyl-carrier-protein] transferase | 2-Methylbutyryl-CoA + ACP <=> CoA + H+ + 2-methylbutyryl-ACP | cytosol | 2.3.1.0 | 1581136_._3_._peg_._353 | -
4-methyl-3-oxo-hexanoyl-ACP:malonyl-[acyl-carrier-protein] C-acyltransferase (decarboxylating) | Malonyl-acyl-carrierprotein- + 2-methylbutyryl-ACP => CO2 + ACP + 4-methyl-3-oxo-hexanoyl-ACP | cytosol | 2.3.1.0 | 1581136_._3_._peg_._351 and 1581136_._3_._peg_._355 | -
2-methylpropionyl-CoA:[acyl-carrier-protein] transferase | Isobutyryl-CoA + ACP <=> CoA + H+ + isobutyryl-ACP | cytosol | 2.3.1.0 | 1581136_._3_._peg_._353 | -
2-methylpropionyl-ACP:malonyl-[acyl-carrier-protein] C-acyltransferase (decarboxylating) | Malonyl-acyl-carrierprotein- + isobutyryl-ACP => CO2 + ACP + 4-methyl-3-oxo-pentanoyl-ACP | cytosol | 2.3.1.0 | 1581136_._3_._peg_._351 and 1581136_._3_._peg_._355 | -
14-methyl-hexa-decanoyl-ACP:[acyl-carrier-protein] transferase | CoA + 2 H+ + 14-methyl-hexa-decanoyl-ACP <=> fa12coa + ACP | cytosol | 2.3.1.0 | 1581136_._3_._peg_._353 | -
anteisoheptadecanoyl-1-acylglycerol-3-phosphate O-acyltransferase | fa12coa + 1-anteisoheptadecanoyl-sn-glycerol 3-phosphate => CoA + H+ + 1,2-dianteisoheptadecanoyl-sn-glycerol 3-phosphate | cytosol | 2.3.1.51 | - | -
anteisoheptadecanoyl-phosphatidate cytidylyltransferase | CTP + 1,2-dianteisoheptadecanoyl-sn-glycerol 3-phosphate <=> PPi + H+ + CDP-1,2-dianteisoheptadecanoylglycerol | cytosol | 2.7.7.41 | 1581136_._3_._peg_._1422 | -
anteisoheptadecanoyl-CDPdiacylglycerol:sn-glycerol-3-phosphate 3-phosphatidyltransferase | Glycerol-3-phosphate + CDP-1,2-dianteisoheptadecanoylglycerol <=> CMP + Dianteisoheptadecanoylphosphatidylglycerophosphate | cytosol | 2.7.8.5 | 1581136_._3_._peg_._548 | -
anteisoheptadecanoyl-Phosphatidylglycerophosphate phosphohydrolase | H2O + Dianteisoheptadecanoylphosphatidylglycerophosphate => Phosphate + H+ + Dianteisoheptadecanoylphosphatidylglycerol | cytosol | 3.1.3.27 | - | -
anteisoheptadecanoyl-cardiolipin synthase | 2 Dianteisoheptadecanoylphosphatidylglycerol => Glycerol + Anteisoheptadecanoylcardiolipin (B. subtilis) | cytosol | - | - | -
Glycerophosphodiester phosphodiesterase (Glycerophosphoglycerol) | H2O + Glycerophosphoglycerol <=> H+ + Glycerol-3-phosphate + Glycerol | cytosol | 3.1.4.46 | 1581136_._3_._peg_._1860 or 1581136_._3_._peg_._1864 | -
isopentadecanoyl-CDPdiacylglycerol:sn-glycerol-3-phosphate 3-phosphatidyltransferase | Glycerol-3-phosphate + CDP-1,2-diisopentadecanoylglycerol <=> CMP + Diisopentadecanoylphosphatidylglycerophosphate | cytosol | 2.7.8.5 | 1581136_._3_._peg_._548 | -
anteisopentadecanoyl-CDPdiacylglycerol:sn-glycerol-3-phosphate 3-phosphatidyltransferase | Glycerol-3-phosphate + CDP-1,2-dianteisopentadecanoylglycerol <=> CMP + Dianteisopentadecanoylphosphatidylglycerophosphate | cytosol | 2.7.8.5 | 1581136_._3_._peg_._548 | -
Phosphatidylglycerol synthase (n-C16:0) | Glycerol-3-phosphate + CDP-1,2-dihexadecanoylglycerol <=> CMP + Phosphatidylglycerophosphate dihexadecanoyl | cytosol | 2.7.8.5 | 1581136_._3_._peg_._548 | -
Phosphatidylglycerol synthase (n-C18:1) | Glycerol-3-phosphate + CDP-1,2-dioctadec-11-enoylglycerol <=> CMP + Phosphatidylglycerophosphate dioctadec-11-enoyl | cytosol | 2.7.8.5 | 1581136_._3_._peg_._548 | -
isohexadecanoyl-CDPdiacylglycerol:sn-glycerol-3-phosphate 3-phosphatidyltransferase | Glycerol-3-phosphate + CDP-1,2-diisohexadecanoylglycerol <=> CMP + Diisohexadecanoylphosphatidylglycerophosphate | cytosol | 2.7.8.5 | 1581136_._3_._peg_._548 | -
Phosphatidylglycerol synthase (n-C18:0) | Glycerol-3-phosphate + CDP-1,2-dioctadecanoylglycerol <=> CMP + Phosphatidylglycerophosphate dioctadecanoyl | cytosol | 2.7.8.5 | 1581136_._3_._peg_._548 | -
Phosphatidylglycerol synthase (n-C14:1) | Glycerol-3-phosphate + CDP-1,2-ditetradec-7-enoylglycerol <=> CMP + Phosphatidylglycerophosphate ditetradec-7-enoyl | cytosol | 2.7.8.5 | 1581136_._3_._peg_._548 | -
Phosphatidylglycerol synthase (n-C14:0) | Glycerol-3-phosphate + CDP-1,2-ditetradecanoylglycerol <=> CMP + Phosphatidylglycerophosphate ditetradecanoyl | cytosol | 2.7.8.5 | 1581136_._3_._peg_._548 | -
isoheptadecanoyl-CDPdiacylglycerol:sn-glycerol-3-phosphate 3-phosphatidyltransferase | Glycerol-3-phosphate + CDP-1,2-diisoheptadecanoylglycerol <=> CMP + Diisoheptadecanoylphosphatidylglycerophosphate | cytosol | 2.7.8.5 | 1581136_._3_._peg_._548 | -
isoheptadecanoyl-Phosphatidylglycerophosphate phosphohydrolase | H2O + Diisoheptadecanoylphosphatidylglycerophosphate => Phosphate + H+ + Diisoheptadecanoylphosphatidylglycerol | cytosol | 3.1.3.27 | - | -
isoheptadecanoyl-cardiolipin synthase | 2 Diisoheptadecanoylphosphatidylglycerol => Glycerol + Isoheptadecanoylcardiolipin (B. subtilis) | cytosol | - | - | -
isotetradecanoyl-CDPdiacylglycerol:sn-glycerol-3-phosphate 3-phosphatidyltransferase | Glycerol-3-phosphate + CDP-1,2-diisotetradecanoylglycerol <=> CMP + Diisotetradecanoylphosphatidylglycerophosphate | cytosol | 2.7.8.5 | 1581136_._3_._peg_._548 | -
Phosphatidylglycerol synthase (n-C12:0) | Glycerol-3-phosphate + CDP-1,2-didodecanoylglycerol <=> CMP + Phosphatidylglycerophosphate didodecanoyl | cytosol | 2.7.8.5 | 1581136_._3_._peg_._548 | -
Phosphatidylglycerol synthase (n-C16:1) | Glycerol-3-phosphate + CDP-1,2-dihexadec-9-enoylglycerol <=> CMP + Phosphatidylglycerophosphate dihexadec-9-enoyl | cytosol | 2.7.8.5 | 1581136_._3_._peg_._548 | -
anteisoheptadecanoyl-glycerol-3-phosphate O-acyltransferase | Glycerol-3-phosphate + fa12coa => CoA + 1-anteisoheptadecanoyl-sn-glycerol 3-phosphate | cytosol | 2.3.1.15 | - | -
isoheptadecanoyl-glycerol-3-phosphate O-acyltransferase | Glycerol-3-phosphate + fa11coa => CoA + 1-isoheptadecanoyl-sn-glycerol 3-phosphate | cytosol | 2.3.1.15 | - | -
isoheptadecanoyl-1-acylglycerol-3-phosphate O-acyltransferase | fa11coa + 1-isoheptadecanoyl-sn-glycerol 3-phosphate => CoA + H+ + 1,2-diisoheptadecanoyl-sn-glycerol 3-phosphate | cytosol | 2.3.1.51 | - | -
isoheptadecanoyl-phosphatidate cytidylyltransferase | CTP + 1,2-diisoheptadecanoyl-sn-glycerol 3-phosphate <=> PPi + H+ + CDP-1,2-diisoheptadecanoylglycerol | cytosol | 2.7.7.41 | 1581136_._3_._peg_._1422 | -
isoheptadecanoyl-CDPdiacylglycerol-serine O-phosphatidyltransferase | L-Serine + CDP-1,2-diisoheptadecanoylglycerol => CMP + 2 H+ + Diisoheptadecanoylphosphatidylserine | cytosol | 2.7.8.8 | - | -
isoheptadecanoyl-phosphatidylserine decarboxylase | 2 H+ + Diisoheptadecanoylphosphatidylserine => CO2 + Diisoheptadecanoylphosphatidylethanolamine | cytosol | 4.1.1.65 | - | -
isoheptadecanoyl-Diacylglycerol kinase | ADP + 1,2-diisoheptadecanoyl-sn-glycerol 3-phosphate => ATP + 1,2-Diisoheptadecanoyl-sn-glycerol | cytosol | 2.7.1.107 | - | -
isoheptadecanoyl-UDP-glucosyltransferase (monoglucosyl) | UDP-glucose + 1,2-Diisoheptadecanoyl-sn-glycerol => UDP + Monoglucosyl-1,2 diisoheptadecanoylglycerol | cytosol | - | - | -
isoheptadecanoyl-UDP-glucosyltransferase (diglucosyl) | UDP-glucose + Monoglucosyl-1,2 diisoheptadecanoylglycerol => UDP + Diglucosyl-1,2 diisoheptadecanoylglycerol | cytosol | - | - | -
isoheptadecanoyl-lipoteichoic acid synthesis (n=24), linked, unsubstituted | 24 CDPglycerol + Diglucosyl-1,2 diisoheptadecanoylglycerol <=> 24 CMP + 24 H+ + Isoheptadecanoyllipoteichoic acid (n=24), linked, unsubstituted | cytosol | 2.7.8.12 | 1581136_._3_._peg_._1569 | -
isoheptadecanoyl-lipoteichoic acid synthesis (n=24), linked, glucose substituted | 24 UDP-glucose + Isoheptadecanoyllipoteichoic acid (n=24), linked, unsubstituted <=> 24 UDP + Isoheptadecanoyllipoteichoic acid (n=24), linked, glucose substituted | cytosol | 2.4.1.52 | 1581136_._3_._peg_._1566 | -
isoheptadecanoyl-lipoteichoic acid synthesis (n=24), unlinked, D-alanine substituted | 24 ATP + 24 D-Alanine + Isoheptadecanoyllipoteichoic acid (n=24), linked, unsubstituted => 24 PPi + 24 AMP + 48 H+ + Isoheptadecanoyllipoteichoic acid (n=24), linked, D-alanine substituted | cytosol | - | 1581136_._3_._peg_._960 | -
isoheptadecanoyl-lipoteichoic acid synthesis (n=24), linked, N-acetylglucosamine substituted | 24 UDP-N-acetylglucosamine + Isoheptadecanoyllipoteichoic acid (n=24), linked, unsubstituted => 24 UDP + Isoheptadecanoyllipoteichoic acid (n=24), linked, N-acetyl-D-glucosamine | cytosol | 2.7.8.- | - | -
Lysophospholipase L2 (2-acylglycerophosphotidate, n-C18:0) | 2 H+ + Glycerol-3-phosphate + ocdca => H2O + 2-octadecanoyl-sn-glycerol 3-phosphate | cytosol | 3.1.1.5 | - | -
Phospholipase A1 (phosphatidate, n-C18:0) (periplasm) | H+ + ocdca + 2-octadecanoyl-sn-glycerol 3-phosphate => H2O + 1,2-dioctadecanoyl-sn-glycerol 3-phosphate | cytosol | 3.1.1.32 | - | -
CDP-diacylglycerol synthetase (n-C18:0) | CTP + 1,2-dioctadecanoyl-sn-glycerol 3-phosphate <=> PPi + H+ + CDP-1,2-dioctadecanoylglycerol | cytosol | 2.7.7.41 | 1581136_._3_._peg_._1422 | -
diacylglycerol kinase (n-C18:0) | ADP + 1,2-dioctadecanoyl-sn-glycerol 3-phosphate => ATP + 1,2-Diacyl-sn-glycerol dioctadecanoyl | cytosol | 2.7.1.107 | - | -
stearoyl-UDP-glucosyltransferase (monoglucosyl) | UDP-glucose + 1,2-Diacyl-sn-glycerol dioctadecanoyl => UDP + Monoglucosyl-1,2 distearoylglycerol | cytosol | - | - | -
stearoyl-UDP-glucosyltransferase (diglucosyl) | UDP-glucose + Monoglucosyl-1,2 distearoylglycerol => UDP + Diglucosyl-1,2 distearoylglycerol | cytosol | - | - | -
stearoyl-lipoteichoic acid synthesis (n=24), linked, unsubstituted | 24 CDPglycerol + Diglucosyl-1,2 distearoylglycerol <=> 24 CMP + 24 H+ + Stearoyllipoteichoic acid (n=24), linked, unsubstituted | cytosol | 2.7.8.12 | 1581136_._3_._peg_._1569 | -
stearoyl-lipoteichoic acid synthesis (n=24), linked, glucose substituted | 24 UDP-glucose + Stearoyllipoteichoic acid (n=24), linked, unsubstituted <=> 24 UDP + Stearoyllipoteichoic acid (n=24), linked, glucose substituted | cytosol | 2.4.1.52 | 1581136_._3_._peg_._1566 | -
stearoyl-lipoteichoic acid synthesis (n=24), unlinked, D-alanine substituted | 24 ATP + 24 D-Alanine + Stearoyllipoteichoic acid (n=24), linked, unsubstituted => 24 PPi + 24 AMP + 48 H+ + Stearoyllipoteichoic acid (n=24), linked, D-alanine substituted | cytosol | - | 1581136_._3_._peg_._960 | -
stearoyl-lipoteichoic acid synthesis (n=24), linked, N-acetylglucosamine substituted | 24 UDP-N-acetylglucosamine + Stearoyllipoteichoic acid (n=24), linked, unsubstituted => 24 UDP + Stearoyllipoteichoic acid (n=24), linked, N-acetyl-D-glucosamine | cytosol | 2.7.8.- | - | -
anteisoheptadecanoyl-CDPdiacylglycerol-serine O-phosphatidyltransferase | L-Serine + CDP-1,2-dianteisoheptadecanoylglycerol => CMP + 2 H+ + Dianteisoheptadecanoylphosphatidylserine | cytosol | 2.7.8.8 | - | -
anteisoheptadecanoyl-phosphatidylserine decarboxylase | 2 H+ + Dianteisoheptadecanoylphosphatidylserine => CO2 + Dianteisoheptadecanoylphosphatidylethanolamine | cytosol | 4.1.1.65 | - | -
anteisoheptadecanoyl-Diacylglycerol kinase | ADP + 1,2-dianteisoheptadecanoyl-sn-glycerol 3-phosphate => ATP + 1,2-Dianteisoheptadecanoyl-sn-glycerol | cytosol | 2.7.1.107 | - | -
anteisoheptadecanoyl-UDP-glucosyltransferase (monoglucosyl) | UDP-glucose + 1,2-Dianteisoheptadecanoyl-sn-glycerol => UDP + Monoglucosyl-1,2 dianteisoheptadecanoylglycerol | cytosol | - | - | -
anteisoheptadecanoyl-UDP-glucosyltransferase (diglucosyl) | UDP-glucose + Monoglucosyl-1,2 dianteisoheptadecanoylglycerol => UDP + Diglucosyl-1,2 dianteisoheptadecanoylglycerol | cytosol | - | - | -
anteisoheptadecanoyl-lipoteichoic acid synthesis (n=24), linked, unsubstituted | 24 CDPglycerol + Diglucosyl-1,2 dianteisoheptadecanoylglycerol <=> 24 CMP + 24 H+ + Anteisoheptadecanoyllipoteichoic acid (n=24), linked, unsubstituted | cytosol | 2.7.8.12 | 1581136_._3_._peg_._1569 | -
anteisoheptadecanoyl-lipoteichoic acid synthesis (n=24), linked, glucose substituted | 24 UDP-glucose + Anteisoheptadecanoyllipoteichoic acid (n=24), linked, unsubstituted <=> 24 UDP + Anteisoheptadecanoyllipoteichoic acid (n=24), linked, glucose substituted | cytosol | 2.4.1.52 | 1581136_._3_._peg_._1566 | -
anteisoheptadecanoyl-lipoteichoic acid synthesis (n=24), unlinked, D-alanine substituted | 24 ATP + 24 D-Alanine + Anteisoheptadecanoyllipoteichoic acid (n=24), linked, unsubstituted => 24 PPi + 24 AMP + 48 H+ + Anteisoheptadecanoyllipoteichoic acid (n=24), linked, D-alanine substituted | cytosol | - | 1581136_._3_._peg_._960 | -
anteisoheptadecanoyl-lipoteichoic acid synthesis (n=24), linked, N-acetylglucosamine substituted | 24 UDP-N-acetylglucosamine + Anteisoheptadecanoyllipoteichoic acid (n=24), linked, unsubstituted => 24 UDP + Anteisoheptadecanoyllipoteichoic acid (n=24), linked, N-acetyl-D-glucosamine | cytosol | 2.7.8.- | - | -
12-methyl-tetra-decanoyl-ACP:[acyl-carrier-protein] transferase | CoA + 2 H+ + 12-methyl-tetra-decanoyl-ACP <=> fa4coa + ACP | cytosol | 2.3.1.0 | 1581136_._3_._peg_._353 | -
12-methyl-tridecanoyl-ACP:[acyl-carrier-protein] transferase | CoA + 2 H+ + 12-methyl-tridecanoyl-ACP <=> fa1coa + ACP | cytosol | 2.3.1.0 | 1581136_._3_._peg_._353 | -
15-methyl-hexa-decanoyl-ACP:[acyl-carrier-protein] transferase | CoA + 2 H+ + 15-methyl-hexa-decanoyl-ACP <=> fa11coa + ACP | cytosol | 2.3.1.0 | 1581136_._3_._peg_._353 | -
14-methyl-pentadecanoyl-ACP:[acyl-carrier-protein] transferase | CoA + 2 H+ + 14-methyl-pentadecanoyl-ACP <=> fa6coa + ACP | cytosol | 2.3.1.0 | 1581136_._3_._peg_._353 | -
3-methylbutanoyl-CoA:[acyl-carrier-protein] transferase | Isovaleryl-CoA + ACP <=> CoA + H+ + isovaleryl-ACP | cytosol | 2.3.1.0 | 1581136_._3_._peg_._353 | -
3-methylbutanoyl-ACP:malonyl-[acyl-carrier-protein] C-acyltransferase (decarboxylating) | Malonyl-acyl-carrierprotein- + isovaleryl-ACP => CO2 + ACP + 5-methyl-3-oxo-hexanoyl-ACP | cytosol | 2.3.1.0 | 1581136_._3_._peg_._351 and 1581136_._3_._peg_._355 | -
5-methyl-3-oxo-hexanoyl-ACP:NADP+ oxidoreductase | NADPH + H+ + 5-methyl-3-oxo-hexanoyl-ACP => NADP + 5-methyl-3-hydroxy-hexanoyl-ACP | cytosol | 1.1.1.0 | - | -
5-methyl-3-hydroxy-hexanoyl-ACP hydro-lyase | 5-methyl-3-hydroxy-hexanoyl-ACP => H2O + 5-methyl-trans-hex-2-enoyl-ACP | cytosol | 4.2.1.0 | - | -
5-methyl-trans-hex-2-enoyl-ACP:NAD+ oxidoreductase (A-specific) | NADH + H+ + 5-methyl-trans-hex-2-enoyl-ACP => NAD + 5-methyl-hexanoyl-ACP | cytosol | 1.3.1.0 | 1581136_._3_._peg_._361 | -
5-methyl-hexanoyl-ACP:malonyl-[acyl-carrier-protein] C-acyltransferase (decarboxylating) | Malonyl-acyl-carrierprotein- + 5-methyl-hexanoyl-ACP => CO2 + ACP + 7-methyl-3-oxo-octanoyl-ACP | cytosol | 2.3.1.0 | 1581136_._3_._peg_._351 and 1581136_._3_._peg_._355 | -
7-methyl-3-oxo-octanoyl-ACP:NADP+ oxidoreductase | NADPH + H+ + 7-methyl-3-oxo-octanoyl-ACP => NADP + 7-methyl-3-hydroxy-octanoyl-ACP | cytosol | 1.1.1.0 | - | -
7-methyl-3-hydroxy-octanoyl-ACP hydro-lyase | 7-methyl-3-hydroxy-octanoyl-ACP => H2O + 7-methyl-trans-oct-2-enoyl-ACP | cytosol | 4.2.1.0 | - | -
7-methyl-trans-oct-2-enoyl-ACP:NAD+ oxidoreductase (A-specific) | NADH + H+ + 7-methyl-trans-oct-2-enoyl-ACP => NAD + 7-methyl-octanoyl-ACP | cytosol | 1.3.1.0 | 1581136_._3_._peg_._361 | -
7-methyl-octanoyl-ACP:malonyl-[acyl-carrier-protein] C-acyltransferase (decarboxylating) | Malonyl-acyl-carrierprotein- + 7-methyl-octanoyl-ACP => CO2 + ACP + 9-methyl-3-oxo-decanoyl-ACP | cytosol | 2.3.1.0 | 1581136_._3_._peg_._351 and 1581136_._3_._peg_._355 | -
9-methyl-3-oxo-decanoyl-ACP:NADP+ oxidoreductase | NADPH + H+ + 9-methyl-3-oxo-decanoyl-ACP => NADP + 9-methyl-3-hydroxy-decanoyl-ACP | cytosol | 1.1.1.0 | - | -
9-methyl-3-hydroxy-decanoyl-ACP hydro-lyase | 9-methyl-3-hydroxy-decanoyl-ACP => H2O + 9-methyl-trans-dec-2-enoyl-ACP | cytosol | 4.2.1.0 | - | -
9-methyl-trans-dec-2-enoyl-ACP:NAD+ oxidoreductase (A-specific) | NADH + H+ + 9-methyl-trans-dec-2-enoyl-ACP => NAD + 9-methyl-decanoyl-ACP | cytosol | 1.3.1.0 | 1581136_._3_._peg_._361 | -
9-methyl-decanoyl-ACP:malonyl-[acyl-carrier-protein] C-acyltransferase (decarboxylating) | Malonyl-acyl-carrierprotein- + 9-methyl-decanoyl-ACP => CO2 + ACP + 11-methyl-3-oxo-dodecanoyl-ACP | cytosol | 2.3.1.0 | 1581136_._3_._peg_._351 and 1581136_._3_._peg_._355 | -
11-methyl-3-oxo-dodecanoyl-ACP:NADP+ oxidoreductase | NADPH + H+ + 11-methyl-3-oxo-dodecanoyl-ACP => NADP + 11-methyl-3-hydroxy-dodecanoyl-ACP | cytosol | 1.1.1.0 | - | -
11-methyl-3-hydroxy-dodecanoyl-ACP hydro-lyase | 11-methyl-3-hydroxy-dodecanoyl-ACP => H2O + 11-methyl-trans-dodec-2-enoyl-ACP | cytosol | 4.2.1.0 | - | -
11-methyl-trans-dodec-2-enoyl-ACP:NAD+ oxidoreductase (A-specific) | NADH + H+ + 11-methyl-trans-dodec-2-enoyl-ACP => NAD + 11-methyl-dodecanoyl-ACP | cytosol | 1.3.1.0 | 1581136_._3_._peg_._361 | -
11-methyl-dodecanoyl-ACP:malonyl-[acyl-carrier-protein] C-acyltransferase (decarboxylating) | Malonyl-acyl-carrierprotein- + 11-methyl-dodecanoyl-ACP => CO2 + ACP + 13-methyl-3-oxo-tetra-decanoyl-ACP | cytosol | 2.3.1.0 | 1581136_._3_._peg_._351 and 1581136_._3_._peg_._355 | -
13-methyl-3-oxo-tetra-decanoyl-ACP:NADP+ oxidoreductase | NADPH + H+ + 13-methyl-3-oxo-tetra-decanoyl-ACP => NADP + 13-methyl-3-hydroxy-tetra-decanoyl-ACP | cytosol | 1.1.1.0 | - | -
13-methyl-3-hydroxy-tetra-decanoyl-ACP hydro-lyase | 13-methyl-3-hydroxy-tetra-decanoyl-ACP => H2O + 13-methyl-trans-tetra-dec-2-enoyl-ACP | cytosol | 4.2.1.0 | - | -
13-methyl-trans-tetra-dec-2-enoyl-ACP:NAD+ oxidoreductase (A-specific) | NADH + H+ + 13-methyl-trans-tetra-dec-2-enoyl-ACP => NAD + 13-methyl-tetra-decanoyl-ACP | cytosol | 1.3.1.0 | 1581136_._3_._peg_._361 | -
13-methyl-tetra-decanoyl-ACP:malonyl-[acyl-carrier-protein] C-acyltransferase (decarboxylating) | Malonyl-acyl-carrierprotein- + 13-methyl-tetra-decanoyl-ACP => CO2 + ACP + 15-methyl-3-oxo-hexa-decanoyl-ACP | cytosol | 2.3.1.0 | 1581136_._3_._peg_._351 and 1581136_._3_._peg_._355 | -
15-methyl-3-oxo-hexa-decanoyl-ACP:NADP+ oxidoreductase | NADPH + H+ + 15-methyl-3-oxo-hexa-decanoyl-ACP => NADP + 15-methyl-3-hydroxy-hexa-decanoyl-ACP | cytosol | 1.1.1.0 | - | -
15-methyl-3-hydroxy-hexa-decanoyl-ACP hydro-lyase | 15-methyl-3-hydroxy-hexa-decanoyl-ACP => H2O + 15-methyl-trans-hexa-dec-2-enoyl-ACP | cytosol | 4.2.1.0 | - | -
15-methyl-trans-hexa-dec-2-enoyl-ACP:NAD+ oxidoreductase (A-specific) | NADH + H+ + 15-methyl-trans-hexa-dec-2-enoyl-ACP => NAD + 15-methyl-hexa-decanoyl-ACP | cytosol | 1.3.1.0 | 1581136_._3_._peg_._361 | -
4-methyl-3-oxo-hexanoyl-ACP:NADP+ oxidoreductase | NADPH + H+ + 4-methyl-3-oxo-hexanoyl-ACP => NADP + 4-methyl-3-hydroxy-hexanoyl-ACP | cytosol | 1.1.1.0 | - | -
4-methyl-3-hydroxy-hexanoyl-ACP hydro-lyase | 4-methyl-3-hydroxy-hexanoyl-ACP => H2O + 4-methyl-trans-hex-2-enoyl-ACP | cytosol | 4.2.1.0 | - | -
4-methyl-trans-hex-2-enoyl-ACP:NAD+ oxidoreductase (A-specific) | NADH + H+ + 4-methyl-trans-hex-2-enoyl-ACP => NAD + 4-methyl-hexanoyl-ACP | cytosol | 1.3.1.0 | 1581136_._3_._peg_._361 | -
4-methyl-hexanoyl-ACP:malonyl-[acyl-carrier-protein] C-acyltransferase (decarboxylating) | Malonyl-acyl-carrierprotein- + 4-methyl-hexanoyl-ACP => CO2 + ACP + 6-methyl-3-oxo-octanoyl-ACP | cytosol | 2.3.1.0 | 1581136_._3_._peg_._351 and 1581136_._3_._peg_._355 | -
6-methyl-3-oxo-octanoyl-ACP:NADP+ oxidoreductase | NADPH + H+ + 6-methyl-3-oxo-octanoyl-ACP => NADP + 6-methyl-3-hydroxy-octanoyl-ACP | cytosol | 1.1.1.0 | - | -
6-methyl-3-hydroxy-octanoyl-ACP hydro-lyase | 6-methyl-3-hydroxy-octanoyl-ACP => H2O + 6-methyl-trans-oct-2-enoyl-ACP | cytosol | 4.2.1.0 | - | -
6-methyl-trans-oct-2-enoyl-ACP:NAD+ oxidoreductase (A-specific) | NADH + H+ + 6-methyl-trans-oct-2-enoyl-ACP => NAD + 6-methyl-octanoyl-ACP | cytosol | 1.3.1.0 | 1581136_._3_._peg_._361 | -
6-methyl-octanoyl-ACP:malonyl-[acyl-carrier-protein] C-acyltransferase (decarboxylating) | Malonyl-acyl-carrierprotein- + 6-methyl-octanoyl-ACP => CO2 + ACP + 8-methyl-3-oxo-decanoyl-ACP | cytosol | 2.3.1.0 | 1581136_._3_._peg_._351 and 1581136_._3_._peg_._355 | -
8-methyl-3-oxo-decanoyl-ACP:NADP+ oxidoreductase | NADPH + H+ + 8-methyl-3-oxo-decanoyl-ACP => NADP + 8-methyl-3-hydroxy-decanoyl-ACP | cytosol | 1.1.1.0 | - | -